Tetrahydrobiopterin metabolism in Bacillus subtilis subsp subtilis 6051 HGW
Subsystem of AGORA2 Bacillus subtilis subsp subtilis 6051 HGW, a genome-scale metabolic model of Bacillus subtilis subsp subtilis 6051 HGW, version 2.01. It holds 3 reactions and 6 genes.

1. 6, 7-Dihydropteridine Reductase, EC 1.5.1.34
   6,7-dihydrobiopterin + H+ + NADH => NAD+ + 5,6,7,8-tetrahydrobiopterin  (cytosol)
   Genes: BSU6051_RS10315 or BSU6051_RS03130 or BSU6051_RS04255 or BSU6051_RS03035
   MetaNetX MNXR97436

2. GTP Cyclohydrolase I, EC 3.5.4.16
   GTP + H2O => 7,8-dihydroneopterin 3-triphosphate(4-) + Formate + H+  (cytosol)
   Genes: BSU6051_RS11875 or BSU6051_RS01905
   Rhea 17476; KEGG R00424; MetaNetX MNXR100453

3. NADPH:6, 7-Dihydropteridine Oxidoreductase Ec:1.5.1.34
   6,7-dihydrobiopterin + H+ + NADPH => NADP+ + 5,6,7,8-tetrahydrobiopterin  (cytosol)
   Genes: BSU6051_RS03130 or BSU6051_RS04255 or BSU6051_RS03035 or BSU6051_RS10315
   MetaNetX MNXR105334

Genes: BSU6051_RS10315, BSU6051_RS03130, BSU6051_RS04255, BSU6051_RS03035, BSU6051_RS11875, BSU6051_RS01905